One subsystem of filtered-Reactions.tbl (DriesClose/Validation-PaRMMoSaHN), a genome-scale metabolic model of an organism or community that the file does not name: 11 reactions and 4 genes.

reaction | equation | compartment | EC | gene rule | PMID
2-phospho-D-glycerate hydro-lyase (phosphoenolpyruvate-forming) | 2-Phospho-D-glycerate <=> H2O + Phosphoenolpyruvate | cytosol | 4.2.1.11 | BPNJPA_06610 or BPNJPA_13120 | -
ATP:pyruvate 2-O-phosphotransferase | H+ + ADP + Phosphoenolpyruvate => Pyruvate + ATP | cytosol | 2.7.1.40 | BPNJPA_08920 | -
GTP:pyruvate 2-O-phosphotransferase | H+ + Phosphoenolpyruvate + GDP => Pyruvate + GTP | cytosol | 2.7.1.40 | BPNJPA_08920 | -
CTP:pyruvate 2-O-phosphotransferase | H+ + Phosphoenolpyruvate + CDP => Pyruvate + CTP | cytosol | 2.7.1.40 | BPNJPA_08920 | -
UTP:pyruvate 2-O-phosphotransferase | H+ + UDP + Phosphoenolpyruvate => Pyruvate + UTP | cytosol | 2.7.1.40 | BPNJPA_08920 | -
ITP:pyruvate 2-O-phosphotransferase | H+ + Phosphoenolpyruvate + IDP => Pyruvate + ITP | cytosol | 2.7.1.40 | BPNJPA_08920 | -
dATP:pyruvate 2-O-phosphotransferase | H+ + Phosphoenolpyruvate + dADP => Pyruvate + dATP | cytosol | 2.7.1.40 | BPNJPA_08920 | -
dGTP:pyruvate 2-O-phosphotransferase | H+ + Phosphoenolpyruvate + dGDP => Pyruvate + dGTP | cytosol | 2.7.1.40 | BPNJPA_08920 | -
NTP:pyruvate O2-phosphotransferase | H+ + Phosphoenolpyruvate + NDP => Pyruvate + NTP | cytosol | 2.7.1.40 | BPNJPA_08920 | -
2-Phospho-D-glycerate 2,3-phosphomutase | 2-Phospho-D-glycerate <=> 3-Phosphoglycerate | cytosol | 5.4.2.12 | BPNJPA_06155 | -
3-Phospho-D-erythronate hydro-lyase | 3-Phospho-D-erythronate <=> H2O + Phosphoenol-4-deoxy-3-tetrulosonate | cytosol | 4.2.1.11 | BPNJPA_06610 or BPNJPA_13120 | -

Subsystem: Entner-Doudoroff pathway III (semi-phosphorylative)